Transport in Thermoclostridium stercorarium subsp. stercorarium DSM 8532
Subsystem of KBase model GCF_000331995.1, a genome-scale metabolic model of Thermoclostridium stercorarium subsp. stercorarium DSM 8532. It holds 55 reactions and 51 genes.
The model file names no subsystems; reactions are grouped by the subsystem or pathway that their identifiers have in BiGG, VMH, KEGG or MetaCyc, so a group may be only a fragment of its pathway.

reaction | equation | compartment | EC | gene rule | PMID
L-methionine R-oxide transport via ABC system | H2O [cytosol] + ATP [cytosol] + L-methionine R-oxide [extracellular space] → ADP [cytosol] + Phosphate [cytosol] + H+ [cytosol] + L-methionine R-oxide [cytosol] | several | - | CST_RS00220 and CST_RS00225 | -
Lead (Pb+2) ABC transporter | H2O [cytosol] + ATP [cytosol] + Pb [cytosol] → ADP [cytosol] + Phosphate [cytosol] + H+ [cytosol] + Pb [extracellular space] | several | - | CST_RS04460 and CST_RS03325 and CST_RS09900 | -
oligopeptide-transporting ATPase | H2O [cytosol] + ATP [cytosol] + L-alanylglycine [extracellular space] → ADP [cytosol] + Phosphate [cytosol] + H+ [cytosol] + L-alanylglycine [cytosol] | several | 3.6.3.23, 3.A.1.5.- | (CST_RS03535 and CST_RS00275 and CST_RS11770 and CST_RS04225) or (CST_RS00265 and CST_RS11780 and CST_RS04215 and CST_RS03525) or (CST_RS00270 and CST_RS03530 and CST_RS11775 and CST_RS04220) or (CST_RS00255 and CST_RS03515 and CST_RS11765) | -
Dipeptide transport via ABC system (ala-thr) | H2O [cytosol] + ATP [cytosol] + ala-L-Thr-L [extracellular space] → ADP [cytosol] + Phosphate [cytosol] + H+ [cytosol] + ala-L-Thr-L [cytosol] | several | 3.A.1.5.- | (CST_RS03535 and CST_RS00275 and CST_RS11770 and CST_RS04225) or (CST_RS00265 and CST_RS11780 and CST_RS04215 and CST_RS03525) or (CST_RS00270 and CST_RS03530 and CST_RS11775 and CST_RS04220) or (CST_RS00255 and CST_RS03515 and CST_RS11765) | -
phosphate ABC transporter permease protein | PPi [cytosol] + H+ [cytosol] → PPi [extracellular space] + H+ [extracellular space] | several | - | CST_RS05210 | -
Dipeptide transport via ABC system (ala-glu) | H2O [cytosol] + ATP [cytosol] + ala-L-glu-L [extracellular space] → ADP [cytosol] + Phosphate [cytosol] + H+ [cytosol] + ala-L-glu-L [cytosol] | several | 3.A.1.5.- | (CST_RS03535 and CST_RS00275 and CST_RS11770 and CST_RS04225) or (CST_RS03525 and CST_RS11780 and CST_RS04215 and CST_RS00265) or (CST_RS04220 and CST_RS03530 and CST_RS00270 and CST_RS11775) or (CST_RS00255 and CST_RS03515 and CST_RS11765) | -
ATP phosphohydrolase (disaccharide-importing) | H2O [cytosol] + ATP [cytosol] + LACT [extracellular space] → ADP [cytosol] + Phosphate [cytosol] + H+ [cytosol] + LACT [cytosol] | several | 3.6.3.18 | CST_RS05245 and CST_RS01085 and CST_RS10455 and CST_RS10460 | -
Branched chain amino acid:H+ symporter (Leucine) | H+ [extracellular space] + L-Leucine [extracellular space] ⇌ H+ [cytosol] + L-Leucine [cytosol] | several | - | CST_RS08230 | -
chromate transport out via proton antiport | H+ [extracellular space] + chromate [cytosol] ⇌ H+ [cytosol] + chromate [extracellular space] | several | 2.A.51.-.- | CST_RS03455 and CST_RS03450 | -
oligopeptide-transporting ATPase | H2O [cytosol] + ATP [cytosol] + Cys-Gly [extracellular space] → ADP [cytosol] + Phosphate [cytosol] + H+ [cytosol] + Cys-Gly [cytosol] | several | 3.6.3.23, 3.A.1.5.- | (CST_RS03535 and CST_RS00275 and CST_RS11770 and CST_RS04225) or (CST_RS03525 and CST_RS00265 and CST_RS04215 and CST_RS11780) or (CST_RS04220 and CST_RS03530 and CST_RS00270 and CST_RS11775) or (CST_RS00255 and CST_RS03515 and CST_RS11765) | -
Ammonia transport via diffusion | NH3 [extracellular space] ⇌ NH3 [cytosol] | several | - | CST_RS08305 | -
hexanesulfonate transport via ABC system | H2O [cytosol] + ATP [cytosol] + hexanesulfonate [extracellular space] → ADP [cytosol] + Phosphate [cytosol] + H+ [cytosol] + hexanesulfonate [cytosol] | several | - | CST_RS09175 and CST_RS06175 and CST_RS09295 | -
oligopeptide-transporting ATPase | H2O [cytosol] + ATP [cytosol] + Gly-Met [extracellular space] → ADP [cytosol] + Phosphate [cytosol] + H+ [cytosol] + Gly-Met [cytosol] | several | 3.6.3.23, 3.A.1.5.- | (CST_RS03535 and CST_RS00275 and CST_RS11770 and CST_RS04225) or (CST_RS00265 and CST_RS11780 and CST_RS04215 and CST_RS03525) or (CST_RS00270 and CST_RS03530 and CST_RS11775 and CST_RS04220) or (CST_RS00255 and CST_RS03515 and CST_RS11765) | -
oligopeptide-transporting ATPase | H2O [cytosol] + ATP [cytosol] + ala-L-asp-L [extracellular space] → ADP [cytosol] + Phosphate [cytosol] + H+ [cytosol] + ala-L-asp-L [cytosol] | several | 3.6.3.23, 3.A.1.5.- | (CST_RS03535 and CST_RS00275 and CST_RS11770 and CST_RS04225) or (CST_RS03525 and CST_RS00265 and CST_RS04215 and CST_RS11780) or (CST_RS04220 and CST_RS03530 and CST_RS00270 and CST_RS11775) or (CST_RS00255 and CST_RS03515 and CST_RS11765) | -
Branched chain amino acid:H+ symporter (Isoleucine) | H+ [extracellular space] + L-Isoleucine [extracellular space] ⇌ H+ [cytosol] + L-Isoleucine [cytosol] | several | - | CST_RS08230 | -
Gly-Phe ABC transporters | H2O [cytosol] + ATP [cytosol] + Gly-Phe [extracellular space] → ADP [cytosol] + Phosphate [cytosol] + H+ [cytosol] + Gly-Phe [cytosol] | several | 3.A.1.5.- | (CST_RS03535 and CST_RS00275 and CST_RS11770 and CST_RS04225) or (CST_RS00265 and CST_RS11780 and CST_RS04215 and CST_RS03525) or (CST_RS00270 and CST_RS03530 and CST_RS11775 and CST_RS04220) or (CST_RS00255 and CST_RS03515 and CST_RS11765) | -
ferrichrome transport via ABC system | H2O [cytosol] + ATP [cytosol] + Ferrichrome [extracellular space] → ADP [cytosol] + Phosphate [cytosol] + H+ [cytosol] + Ferrichrome [cytosol] | several | - | CST_RS08705 and CST_RS08700 and CST_RS08715 | -
Gly-Cys ABC transporters | H2O [cytosol] + ATP [cytosol] + Gly-Cys [extracellular space] → ADP [cytosol] + Phosphate [cytosol] + H+ [cytosol] + Gly-Cys [cytosol] | several | 3.A.1.5.- | (CST_RS03535 and CST_RS00275 and CST_RS11770 and CST_RS04225) or (CST_RS03525 and CST_RS11780 and CST_RS04215 and CST_RS00265) or (CST_RS00270 and CST_RS03530 and CST_RS11775 and CST_RS04220) or (CST_RS00255 and CST_RS03515 and CST_RS11765) | -
oligopeptide-transporting ATPase | H2O [cytosol] + ATP [cytosol] + Gly-Gln [extracellular space] → ADP [cytosol] + Phosphate [cytosol] + H+ [cytosol] + Gly-Gln [cytosol] | several | 3.6.3.23, 3.A.1.5.- | (CST_RS03535 and CST_RS00275 and CST_RS11770 and CST_RS04225) or (CST_RS03525 and CST_RS11780 and CST_RS04215 and CST_RS00265) or (CST_RS00270 and CST_RS03530 and CST_RS11775 and CST_RS04220) or (CST_RS00255 and CST_RS03515 and CST_RS11765) | -
riboflavin transport in via proton symport | H+ [extracellular space] + Riboflavin [extracellular space] ⇌ H+ [cytosol] + Riboflavin [cytosol] | several | - | CST_RS01335 | -
ATP phosphohydrolase (vitamin B12-importing) | H2O [cytosol] + ATP [cytosol] + Vitamin B12r [extracellular space] → ADP [cytosol] + Phosphate [cytosol] + H+ [cytosol] + Vitamin B12r [cytosol] | several | 3.6.3.33 | CST_RS10430 and CST_RS10425 | -
glycine reversible transport via sodium symport | Glycine [extracellular space] + Na+ [extracellular space] ⇌ Glycine [cytosol] + Na+ [cytosol] | several | - | CST_RS08915 | -
monosaccharide-transporting ATPase | H2O [cytosol] + ATP [cytosol] + Thyminose [extracellular space] → ADP [cytosol] + Phosphate [cytosol] + H+ [cytosol] + Thyminose [cytosol] | several | 3.6.3.17 | CST_RS12000 and CST_RS02245 and CST_RS02235 and CST_RS02240 | -
Arsenate transporter | Arsenate [cytosol] → Arsenate [extracellular space] | several | - | CST_RS08155 and CST_RS03230 | -
Inorganic phosphate transporter | Phosphate [cytosol] + H+ [cytosol] → Phosphate [extracellular space] + H+ [extracellular space] | several | 2.A.20.-.- | CST_RS05210 | -
Gly-Try ABC transporters | H2O [cytosol] + ATP [cytosol] + Gly-Tyr [extracellular space] → ADP [cytosol] + Phosphate [cytosol] + H+ [cytosol] + Gly-Tyr [cytosol] | several | 3.A.1.5.- | (CST_RS03535 and CST_RS00275 and CST_RS11770 and CST_RS04225) or (CST_RS03525 and CST_RS00265 and CST_RS04215 and CST_RS11780) or (CST_RS00270 and CST_RS03530 and CST_RS11775 and CST_RS04220) or (CST_RS00255 and CST_RS03515 and CST_RS11765) | -
cobalt transport in/out via permease (no H+) | Co2+ [cytosol] ⇌ Co2+ [extracellular space] | several | - | CST_RS00110 | -
L-methionine S-oxide transport via ABC system | H2O [cytosol] + ATP [cytosol] + L-Methionine S-oxide [extracellular space] → ADP [cytosol] + Phosphate [cytosol] + H+ [cytosol] + L-Methionine S-oxide [cytosol] | several | - | CST_RS00220 and CST_RS00225 | -
chlorideion transport out via diffusion | Cl- [cytosol] ⇌ Cl- [extracellular space] | several | - | CST_RS11215 | -
oligopeptide-transporting ATPase | H2O [cytosol] + ATP [cytosol] + Ala-Leu [extracellular space] → ADP [cytosol] + Phosphate [cytosol] + H+ [cytosol] + Ala-Leu [cytosol] | several | 3.6.3.23, 3.A.1.5.- | (CST_RS03535 and CST_RS00275 and CST_RS11770 and CST_RS04225) or (CST_RS03525 and CST_RS11780 and CST_RS04215 and CST_RS00265) or (CST_RS04220 and CST_RS03530 and CST_RS00270 and CST_RS11775) or (CST_RS00255 and CST_RS03515 and CST_RS11765) | -
nitrate-transporting ATPase | H2O [cytosol] + ATP [cytosol] + Nitrate [extracellular space] → ADP [cytosol] + Phosphate [cytosol] + H+ [cytosol] + Nitrate [cytosol] | several | 3.6.3.26, 7.3.2.e | CST_RS06165 and CST_RS09285 | -
cysteate transport via ABC system | H2O [cytosol] + ATP [cytosol] + L-Cysteate [extracellular space] → ADP [cytosol] + Phosphate [cytosol] + H+ [cytosol] + L-Cysteate [cytosol] | several | - | CST_RS09175 and CST_RS06175 and CST_RS09295 | -
oligopeptide-transporting ATPase | H2O [cytosol] + ATP [cytosol] + gly-asp-L [extracellular space] → ADP [cytosol] + Phosphate [cytosol] + H+ [cytosol] + gly-asp-L [cytosol] | several | 3.6.3.23 | (CST_RS03535 and CST_RS00275 and CST_RS11770 and CST_RS04225) or (CST_RS00265 and CST_RS11780 and CST_RS04215 and CST_RS03525) or (CST_RS04220 and CST_RS03530 and CST_RS00270 and CST_RS11775) or (CST_RS00255 and CST_RS03515 and CST_RS11765) | -
MOPS transport via ABC system | H2O [cytosol] + ATP [cytosol] + MOPS [extracellular space] → ADP [cytosol] + Phosphate [cytosol] + H+ [cytosol] + MOPS [cytosol] | several | - | CST_RS09175 and CST_RS06175 and CST_RS09295 | -
Dipeptide transport via ABC system (gly-pro-L) | H2O [cytosol] + ATP [cytosol] + gly-pro-L [extracellular space] → ADP [cytosol] + Phosphate [cytosol] + H+ [cytosol] + gly-pro-L [cytosol] | several | 3.A.1.5.- | (CST_RS03535 and CST_RS00275 and CST_RS11770 and CST_RS04225) or (CST_RS00265 and CST_RS11780 and CST_RS04215 and CST_RS03525) or (CST_RS11775 and CST_RS03530 and CST_RS00270 and CST_RS04220) or (CST_RS00255 and CST_RS03515 and CST_RS11765) | -
D-ribose transport out via ABC system | H2O [cytosol] + ATP [cytosol] + D-Ribose [cytosol] → ADP [cytosol] + Phosphate [cytosol] + H+ [cytosol] + D-Ribose [extracellular space] | several | 3.A.1.2.- | CST_RS12000 and CST_RS02245 and CST_RS02235 and CST_RS02240 | -
Gly-Leu ABC transporters | H2O [cytosol] + ATP [cytosol] + Gly-Leu [extracellular space] → ADP [cytosol] + Phosphate [cytosol] + H+ [cytosol] + Gly-Leu [cytosol] | several | 3.A.1.5.- | (CST_RS03535 and CST_RS00275 and CST_RS11770 and CST_RS04225) or (CST_RS03525 and CST_RS00265 and CST_RS04215 and CST_RS11780) or (CST_RS04220 and CST_RS03530 and CST_RS00270 and CST_RS11775) or (CST_RS00255 and CST_RS03515 and CST_RS11765) | -
Biotin ABC transporter | H2O [cytosol] + ATP [cytosol] + BIOT [extracellular space] → ADP [cytosol] + Phosphate [cytosol] + H+ [cytosol] + BIOT [cytosol] | several | - | CST_RS01705 | -
O2 transport via diffusion | O2 [extracellular space] ⇌ O2 [cytosol] | several | - | - | -
Vitamin ABC transport | H2O [cytosol] + ATP [cytosol] + Vitamin B12 [extracellular space] → ADP [cytosol] + Phosphate [cytosol] + H+ [cytosol] + Vitamin B12 [cytosol] | several | - | CST_RS10430 and CST_RS10425 | -
Dipeptide transport via ABC system (gly-glu) | H2O [cytosol] + ATP [cytosol] + gly-glu-L [extracellular space] → ADP [cytosol] + Phosphate [cytosol] + H+ [cytosol] + gly-glu-L [cytosol] | several | - | (CST_RS03535 and CST_RS00275 and CST_RS11770 and CST_RS04225) or (CST_RS03525 and CST_RS00265 and CST_RS04215 and CST_RS11780) or (CST_RS00270 and CST_RS03530 and CST_RS11775 and CST_RS04220) or (CST_RS00255 and CST_RS03515 and CST_RS11765) | -
L-valine transport in via proton symport | H+ [extracellular space] + L-Valine [extracellular space] ⇌ H+ [cytosol] + L-Valine [cytosol] | several | - | CST_RS08230 | -
oligopeptide-transporting ATPase | H2O [cytosol] + ATP [cytosol] + Ala-Gln [extracellular space] → ADP [cytosol] + Phosphate [cytosol] + H+ [cytosol] + Ala-Gln [cytosol] | several | 3.6.3.23, 3.A.1.5.- | (CST_RS03535 and CST_RS00275 and CST_RS11770 and CST_RS04225) or (CST_RS03525 and CST_RS00265 and CST_RS04215 and CST_RS11780) or (CST_RS00270 and CST_RS03530 and CST_RS11775 and CST_RS04220) or (CST_RS00255 and CST_RS03515 and CST_RS11765) | -
Uracil permease | H+ [extracellular space] + Uracil [extracellular space] ⇌ H+ [cytosol] + Uracil [cytosol] | several | 2.A.40.-.- | CST_RS04675 | -
Dipeptide transport via ABC system (met-ala) | H2O [cytosol] + ATP [cytosol] + met-L-ala-L [extracellular space] → ADP [cytosol] + Phosphate [cytosol] + H+ [cytosol] + met-L-ala-L [cytosol] | several | 3.A.1.5.- | (CST_RS03535 and CST_RS00275 and CST_RS11770 and CST_RS04225) or (CST_RS00265 and CST_RS11780 and CST_RS04215 and CST_RS03525) or (CST_RS00270 and CST_RS03530 and CST_RS11775 and CST_RS04220) or (CST_RS00255 and CST_RS03515 and CST_RS11765) | -
Dipeptide transport via ABC system (gly-asn) | H2O [cytosol] + ATP [cytosol] + gly-asn-L [extracellular space] → ADP [cytosol] + Phosphate [cytosol] + H+ [cytosol] + gly-asn-L [cytosol] | several | 3.A.1.5.- | (CST_RS03535 and CST_RS00275 and CST_RS11770 and CST_RS04225) or (CST_RS00265 and CST_RS11780 and CST_RS04215 and CST_RS03525) or (CST_RS00270 and CST_RS03530 and CST_RS11775 and CST_RS04220) or (CST_RS00255 and CST_RS03515 and CST_RS11765) | -
oligopeptide-transporting ATPase | H2O [cytosol] + ATP [cytosol] + Ala-His [extracellular space] → ADP [cytosol] + Phosphate [cytosol] + H+ [cytosol] + Ala-His [cytosol] | several | 3.6.3.23, 3.A.1.5.- | (CST_RS03535 and CST_RS00275 and CST_RS11770 and CST_RS04225) or (CST_RS00265 and CST_RS11780 and CST_RS04215 and CST_RS03525) or (CST_RS00270 and CST_RS03530 and CST_RS11775 and CST_RS04220) or (CST_RS00255 and CST_RS03515 and CST_RS11765) | -
CO2 transporter via diffusion | CO2 [extracellular space] ⇌ CO2 [cytosol] | several | - | - | -
sulfate transport in via proton symport | Sulfate [extracellular space] + H+ [extracellular space] → Sulfate [cytosol] + H+ [cytosol] | several | 2.A.53.-.- | - | -
transport of 4-hydroxybenzyl alcohol [extraorganism-cytosol](passive) | 4-Hydroxy-benzylalcohol [cytosol] → 4-Hydroxy-benzylalcohol [extracellular space] | several | - | - | -
Glycoaldehydye reversible transport | Glycolaldehyde [cytosol] → Glycolaldehyde [extracellular space] | several | - | - | -
Copper transport via ABC system | H2O [cytosol] + ATP [cytosol] + Cu2+ [extracellular space] → ADP [cytosol] + Phosphate [cytosol] + Cu2+ [cytosol] + H+ [cytosol] | several | - | CST_RS04460 and CST_RS03325 and CST_RS09900 | -
Copper-transporting ATPase | H2O [cytosol] + ATP [cytosol] + Cu2+ [cytosol] → ADP [cytosol] + Phosphate [cytosol] + Cu2+ [extracellular space] + H+ [cytosol] | several | 3.6.3.-, 3.6.3.4, 3.A.3.-.- | CST_RS04460 and CST_RS03325 and CST_RS09900 | -
Mg2+-importing ATPase | H2O [cytosol] + ATP [cytosol] + Mg [extracellular space] → ADP [cytosol] + Phosphate [cytosol] + H+ [cytosol] + Mg [cytosol] | several | 3.6.3.2, 7.2.2.m | - | -
magnesium transport in/out via permease (no H+) | Mg [cytosol] ⇌ Mg [extracellular space] | several | 1.A.35.-.- | CST_RS00110 | -